Gut microbiome atlas model msp_0573: Butanoate metabolism
Organism: Eggerthella lenta (metagenomic species pangenome msp_0573)
9 reactions.
The model file names no subsystems; reactions are grouped by the subsystem or pathway that their identifiers have in BiGG, VMH, KEGG or MetaCyc, so a group may be only a fragment of its pathway.

1. butyraldehyde:NAD+ oxidoreductase (CoA-acetylating), EC 1.2.1.10, 1.2.1.57
   NAD + CoA + Butanal → NADH + H+ + Butyryl-CoA  (cytosol)

2. Butanoyl-CoA:orthophosphate butanoyltransferase, EC 2.3.1.19
   Phosphate + H+ + Butyryl-CoA ⇌ CoA + Butanoylphosphate  (cytosol)

3. ATP:butyrate 1-phosphotransferase, EC 2.7.2.7
   ADP + Butanoylphosphate → ATP + H+ + Butyrate  (cytosol)

4. (S,S)-Butane-2,3-diol:NAD+ oxidoreductase, EC 1.1.1.76
   NADH + H+ + ACTN → NAD + (S,S)-2,3-Butanediol  (cytosol)

5. rxn02527, EC 1.1.1.-
   NADH + H+ + Butanal → NAD + n-Butanol  (cytosol)

6. rxn02528, EC 1.1.1.-
   NADPH + H+ + Butanal ⇌ NADP + n-Butanol  (cytosol)

7. rxn02768, EC 4.2.1.-
   H2O + Glutaconyl-1-CoA ⇌ 2-Hydroxyglutaryl-CoA  (cytosol)

8. (E)-Glutaconate CoA-transferase, EC 2.8.3.12
   Acetyl-CoA + 2-Hydroxyglutarate ⇌ Acetate + 2-Hydroxyglutaryl-CoA  (cytosol)

9. 3-Butyn-1-al:NAD+ oxidoreductase, EC 1.2.1.3
   H2O + NAD + 3-Butyn-1-al → NADH + 2 H+ + 3-Butynoate  (cytosol)